Path2Models BMID000000141193: Thiamine metabolism
Organism: Capnocytophaga ochracea (strain ATCC 27872 / DSM 7271 / JCM 12966 / VPI 2845)
6 reactions and 6 genes.
The model assigns no subsystems; reactions are grouped by the KEGG pathway of their KEGG reaction, so a group may be only a fragment of its pathway. Arrows are two-way because the pipeline did not curate directions.

reaction | equation | compartment | EC | gene rule | PMID
L-cysteine:[ThiI] sulfurtransferase | L-cysteine zwitterion + [Enzyme]-cysteine <-> L-alanine zwitterion + [Enzyme]-S-sulfanylcysteine | intracellular | 2.8.1.7 | COCH_RS00860 [Coch_0172] or COCH_RS09245 [Coch_1838] | -
1-Deoxy-D-xylulose-5-phosphate pyruvate-lyase (carboxylating) | H(+) + pyruvate + D-glyceraldehyde 3-phosphate <-> CO(2) + 1-deoxy-D-xylulose 5-phosphate(2-) | intracellular | 2.2.1.7 | COCH_RS06675 [Coch_1331] or MetaCyc_GH5D_1363_MONOMER | -
2-methyl-4-amino-5-hydroxymethylpyrimidine-diphosphate:4-methyl-5-(2-phosphoethyl)-thiazole 2-methyl-4-aminopyridine-5-methenyltransferase | H(+) + 2-Methyl-4-amino-5-hydroxymethylpyrimidine diphosphate + 4-methyl-5-(2-phosphonatooxyethyl)thiazole(2-) <-> diphosphate(3-) + thiamine(1+) monophosphate(2-) | intracellular | 2.5.1.3 | - | -
ATP:thiamin-phosphate phosphotransferase | ATP + thiamine(1+) monophosphate(2-) <-> ADP + Thiamine diphosphate | intracellular | 2.7.4.16 | thiL [Coch_0398] or MetaCyc_GH5D_405_MONOMER | -
Thiamin diphosphate phosphohydrolase | H2O + Thiamine diphosphate <-> H(+) + thiamine(1+) monophosphate(2-) + phosphate | intracellular | 3.6.1.15 | thiL [Coch_0398] | -
ATP:4-methyl-5-(2-hydroxyethyl)-thiazole 2-phosphotransferase | H(+) + ADP + 4-methyl-5-(2-phosphonatooxyethyl)thiazole(2-) <-> ATP + 5-(2-hydroxyethyl)-4-methylthiazole | intracellular | 2.7.1.50 | - | -